Transport, Vacuolar in Snodgrassella alvi wkB2
Subsystem of KBase model GCF_000600005.1, a genome-scale metabolic model of Snodgrassella alvi wkB2. It holds 3 reactions and 2 genes.
The model file names no subsystems; reactions are grouped by the subsystem or pathway that their identifiers have in BiGG, VMH, KEGG or MetaCyc, so a group may be only a fragment of its pathway.

1. H2Ot5 (rxn05319_c0)
   H2O [cytosol] => H2O [extracellular space]

2. GLUt2 (rxn05297_c0)
   L-Glutamate [extracellular space] + H+ [extracellular space] <=> L-Glutamate [cytosol] + H+ [cytosol]
   Genes: SALWKB2_RS03180

3. L-lysine transport out via proton antiport reversible (rxn05305_c0)
   L-Lysine [cytosol] + H+ [extracellular space] <=> L-Lysine [extracellular space] + H+ [cytosol]
   Genes: SALWKB2_RS04090